Path2Models BMID000000140825: Reactions with no subsystem (part 4 of 4)
Organism: Selenomonas sputigena (strain ATCC 35185 / DSM 20758 / VPI D19B-28)
508 reactions and 312 genes.

- H2O + methyl (-)-jasmonate ⇌ H(+) + methanol + jasmonate in the intracellular. MNXR62209_i (EC 3.1.1.1), encoded by MetaCyc_GCBU_287_MONOMER.
- H(+) + methanol + salicylate ⇌ methyl salicylate + H2O in the intracellular. MNXR24752_i (EC 3.1.1.1), encoded by MetaCyc_GCBU_287_MONOMER.
- H(+) + methanol + indole-3-acetate ⇌ methyl indole-3-acetate + H2O in the intracellular. MNXR21002_i (EC 3.1.1.1), encoded by MetaCyc_GCBU_287_MONOMER.
- H2O + benzyl-6-hydroxy-2-cyclohexene-on-oyl ⇌ H(+) + benzyl alcohol + 6-hydroxy-2-cyclohexen-one-carboxylate in the intracellular. MNXR22022_i (EC 3.1.1.1), encoded by MetaCyc_GCBU_287_MONOMER.
- H2O + salicyl-6-hydroxy-2-cyclohexene-on-oyl ⇌ H(+) + salicyl alcohol + 6-hydroxy-2-cyclohexen-one-carboxylate in the intracellular. MNXR22021_i (EC 3.1.1.1), encoded by MetaCyc_GCBU_287_MONOMER.
- H2O + an all-trans-retinyl ester ⇌ oleate + all-trans-retinol in the intracellular. MNXR22237_i (EC 3.1.1.1), encoded by MetaCyc_GCBU_287_MONOMER.
- H(+) + N-acetyl-D-glucosamine 6-phosphate + ADP ⇌ N-acetyl-beta-D-glucosamine + ATP in the intracellular. MNXR20567_i (EC 2.7.1.59), encoded by MetaCyc_GCBU_474_MONOMER.
- N-acetyl-beta-D-glucosamine + 1,6-anhydro-N-acetyl-beta-muramate ⇌ N-acetyl-β-D-glucosamine(anhydrous)-N-acetylmuramate + H2O in the intracellular. MNXR63890_i (EC 3.2.1.52), encoded by MetaCyc_GCBU_1458_MONOMER.
- GlcNAc-1,6-anhMurNAc-L-Ala-γ-D-Glu-DAP-D-Ala + H2O ⇌ N-acetyl-β-D-glucosamine(anhydrous)-N-acetylmuramate + L-alanyl-gamma-D-glutamyl-meso-diaminopimelate-D-alanine in the intracellular. MNXR24228_i (EC 3.5.1.28), encoded by MetaCyc_GCBU_2098_MONOMER or MetaCyc_GCBU_1753_MONOMER.
- ADP + phosphate + 4-(2'-carboxyphenyl)-4-oxobutyryl-CoA ⇌ CoA + 2-succinatobenzoate + ATP in the intracellular. MNXR37688_i (EC 6.2.1.26), encoded by MetaCyc_GCBU_282_MONOMER.
- glycolaldehyde + 2-amino-6-(hydroxymethyl)-7,8-dihydropteridin-4-ol ⇌ 7,8-dihydromonapterin in the intracellular. MNXR62226_i (EC 4.1.2.25), encoded by MetaCyc_GCBU_1785_MONOMER or MetaCyc_GCBU_237_MONOMER.
- H(+) + ADP + a protein-L-tyrosine phosphate ⇌ ATP + a [protein]-L-tyrosine in the intracellular. MNXR19561_i (EC 2.7.10.1, 2.7.10.2), encoded by MetaCyc_GCBU_1144_MONOMER.
- S-methyl-5-thio-D-ribulose 1-phosphate(2-) ⇌ 1-methylthio-xylulose 5-phosphate: C6H11O7PS in the intracellular. RXN-14006, no gene assigned.
- H(+) + GMP(3-) + adenosylcobalamin 5'-phosphate ⇌ adenosylcobinamide-GDP + alpha-ribazole 5'-phosphate(2-) in the intracellular. MNXR11325_i (EC 2.7.8.26), encoded by MetaCyc_GCBU_953_MONOMER.
- an AP(apurinic or apyrimidinic) site created by glycosylic bond cleavage ⇌ a damaged DNA (purine or pyrimidine) in the intracellular. MNXR24139_i (EC 3.2.2.23), encoded by MetaCyc_GCBU_1126_MONOMER.
- DNA combined with exogenous DNA to form a recombinational junction ⇌ resolution of recombinational junction formation of two intact strands in the intracellular. MNXR19655_i (EC 3.1.22.4), encoded by MetaCyc_GCBU_1081_MONOMER or MetaCyc_GCBU_1116_MONOMER.
- H(+) + pyrimidine nucleoside + phosphate ⇌ alpha-D-ribose 1-phosphate(2-) + pyrimidine nucleobase in the intracellular. MNXR62083_i (EC 2.4.2.2), encoded by MetaCyc_GCBU_2267_MONOMER.
- purine ribonucleoside + phosphate ⇌ alpha-D-ribose 1-phosphate(2-) + purine nucleobase in the intracellular. MNXR37237_i (EC 2.4.2.1), encoded by MetaCyc_GCBU_850_MONOMER.
- a purine 2'-deoxyribonucleoside: + phosphate ⇌ purine nucleobase + 2-deoxy-alpha-D-ribose 1-phosphate(2-) in the intracellular. RXN-14029, encoded by MetaCyc_GCBU_850_MONOMER.
- purine ribonucleoside + arsenate(2-) ⇌ ribose-1-arsenate + purine nucleobase in the intracellular. MNXR37677_i (EC 2.4.2.1), encoded by MetaCyc_GCBU_850_MONOMER.
- D-arabinose 5-phosphate ⇌ D-ribulose 5-phosphate(2-) in the intracellular. D-arabinose-5-phosphate aldose-ketose-isomerase (EC 5.3.1.13), encoded by MetaCyc_GCBU_1572_MONOMER. KEGG R01530.
- a DNA containing a apyrimidinic site ⇌ a damaged DNA pyrimidine in the intracellular. MNXR24138_i (EC 4.2.99.18), encoded by MetaCyc_GCBU_712_MONOMER or MetaCyc_GCBU_1021_MONOMER.
- a 3'-terminal unsaturated sugar + a 5'-phosphopolynucleotide ⇌ a DNA containing abasic site in the intracellular. MNXR20028_i (EC 4.2.99.18), encoded by MetaCyc_GCBU_712_MONOMER or MetaCyc_GCBU_1021_MONOMER.
- peptidylproline (ω = 180) ⇌ peptidylproline (ω = 0) in the intracellular. MNXR49336_i (EC 5.2.1.8), encoded by MetaCyc_GCBU_1486_MONOMER.
- cleaved repressor LexA ⇌ repressor LexA in the intracellular. MNXR19906_i (EC 3.4.21.88), encoded by MetaCyc_GCBU_984_MONOMER.
- beta-D-galactose ⇌ alpha-D-galactose in the intracellular. MNXR8754_i (EC 5.1.3.3, 5.1.3.-), encoded by MetaCyc_GCBU_2177_MONOMER.
- H(+) + alpha-D-galactose 1-phosphate(2-) + ADP ⇌ ATP + alpha-D-galactose in the intracellular. MNXR20373_i (EC 2.7.1.6), encoded by MetaCyc_GCBU_1923_MONOMER.
- stachyose + H2O ⇌ alpha-D-galactose + raffinose in the intracellular. MNXR21524_i (EC 3.2.1.22), encoded by MetaCyc_GCBU_1919_MONOMER.
- A + alpha-D-galactose ⇌ H2O + alpha-D-galactoside in the intracellular. MNXR62547_i (EC 3.2.1.22), encoded by MetaCyc_GCBU_1919_MONOMER.
- H2O + beta-melibiose ⇌ beta-D-glucose + alpha-D-galactose in the intracellular. MNXR20123_i (EC 3.2.1.22), encoded by MetaCyc_GCBU_1919_MONOMER.
- beta-D-glucose + alpha-maltotetraose ⇌ alpha-maltotriose + beta-maltose in the intracellular. MNXR39730_i (EC 2.4.1.25), encoded by MetaCyc_GCBU_2091_MONOMER.
- linear maltodextrin + alpha-D-glucose ⇌ linear maltodextrin + beta-maltose in the intracellular. MNXR62566_i (EC 2.4.1.25), encoded by MetaCyc_GCBU_2091_MONOMER.
- linear maltodextrin + phosphate ⇌ linear maltodextrin + alpha-D-glucose 1-phosphate(2-) in the intracellular. 1,4-alpha-D-Glucan:orthophosphate alpha-D-glucosyltransferase (EC 2.4.1.1), encoded by MetaCyc_GCBU_2094_MONOMER. KEGG R01821, R06050.
- beta-D-glucose 1-phosphate(2-) ⇌ alpha-D-glucose 1-phosphate(2-) in the intracellular. MNXR37313_i, no gene assigned.
- limit dextrin + alpha-D-glucose 1-phosphate(2-) ⇌ glycogen + phosphate in the intracellular. MNXR61973_i (EC 2.4.1.1), encoded by MetaCyc_GCBU_2094_MONOMER.
- alpha-maltotetraose + alpha-D-glucose 1-phosphate(2-) ⇌ glycogen + phosphate in the intracellular. MNXR37145_i (EC 2.4.1.1), encoded by MetaCyc_GCBU_2094_MONOMER.
- alpha-D-glucose ⇌ glycogen in the intracellular. MNXR61970_i (EC 2.4.1.18), encoded by MetaCyc_GCBU_2093_MONOMER.
- glycogen ⇌ a glucosylated glycogenin in the intracellular. MNXR22897_i (EC 2.4.1.18), no gene assigned.
- a long-linear glucan + phosphate ⇌ a long-linear glucan + alpha-D-glucose 1-phosphate(2-) in the intracellular. MNXR37629_i (EC 2.4.1.1), encoded by MetaCyc_GCBU_2094_MONOMER.
- a long-linear glucan + alpha-D-glucose ⇌ a short glucan in the intracellular. MNXR22483_i (EC 2.4.1.25), encoded by MetaCyc_GCBU_2091_MONOMER.
- a linear malto-oligosaccharide + phosphate ⇌ a linear malto-oligosaccharide + alpha-D-glucose 1-phosphate(2-) in the intracellular. MNXR37560_i (EC 2.4.1.1), encoded by MetaCyc_GCBU_2094_MONOMER.
- alpha-D-glucose 1-phosphate(2-) ⇌ a debranched limit dextrin + phosphate in the intracellular. MNXR37839_i (EC 2.4.1.1), encoded by MetaCyc_GCBU_2094_MONOMER.
- H2O + limit dextrin ⇌ alpha-maltotetraose + a debranched limit dextrin in the intracellular. MNXR63884_i (EC 3.2.1.33), no gene assigned.
- beta-D-glucose + a debranched limit dextrin ⇌ a limit dextrin with short branches + H2O in the intracellular. MNXR19762_i (EC 3.2.1.33), no gene assigned.
- limit dextrin ⇌ a limit dextrin with short branches in the intracellular. MNXR63669_i (EC 2.4.1.25), encoded by MetaCyc_GCBU_2091_MONOMER.
- alpha-maltotriose + alpha-D-glucose 1-phosphate(2-) ⇌ alpha-maltotetraose + phosphate in the intracellular. MNXR39737_i (EC 2.4.1.1), encoded by MetaCyc_GCBU_2094_MONOMER.
- phosphate + alpha-D-glucose ⇌ alpha-D-glucose 1-phosphate(2-) + alpha-D-glucose in the intracellular. MNXR63885_i (EC 2.4.1.1), encoded by MetaCyc_GCBU_2094_MONOMER.
- alpha-D-glucose ⇌ starch in the intracellular. MNXR63373_i (EC 2.4.1.18), encoded by MetaCyc_GCBU_2093_MONOMER.
- ADP + alpha-D-glucose ⇌ ADP-D-glucose + alpha-D-glucose in the intracellular. MNXR61972_i (EC 2.4.1.21), encoded by MetaCyc_GCBU_2092_MONOMER.
- H2O + alpha-maltotriose ⇌ beta-maltose + alpha-D-glucose in the intracellular. MNXR39720_i (EC 3.2.1.20), encoded by MetaCyc_GCBU_2091_MONOMER.
- alpha-maltotriose + glucan ⇌ D-glucopyranose + glucan in the intracellular. MNXR62592_i (EC 2.4.1.25), encoded by MetaCyc_GCBU_2091_MONOMER.
- H2O + an N-acetyl-D-galactosalaminyl-[glycoprotein] ⇌ Polysaccharide + N-acetyl-beta-D-galactosamine in the intracellular. MNXR62415_i (EC 3.2.1.52), encoded by MetaCyc_GCBU_1458_MONOMER.
- H2O + beta-D-GlcpNAc-(1->4)-beta-D-GlcpNAc-(1->4)-beta-D-GlcpNAc ⇌ N-acetyl-D-glucosamine + N,N'-diacetylchitobiose in the intracellular. MNXR62645_i (EC 3.2.1.52), encoded by MetaCyc_GCBU_1458_MONOMER.
- an N-acetyl-β-D-hexosaminide + H2O ⇌ an N-acetyl-β-D-hexosamine + A in the intracellular. MNXR61712_i (EC 3.2.1.52), encoded by MetaCyc_GCBU_1458_MONOMER.
- (6R)-5,10-methenyltetrahydrofolate + ADP + phosphate ⇌ (6S)-5-formyltetrahydrofolate(2-) + ATP in the intracellular. MNXR2316_i (EC 6.3.3.2), encoded by MetaCyc_GCBU_770_MONOMER.
- an insertion sequence element IS30 ⇌ an insertion sequence IS30 with integrated transposon in the intracellular. MNXR24206_i (EC 2.7.7.-), encoded by MetaCyc_GCBU_90_MONOMER or MetaCyc_GCBU_689_MONOMER.
- a peptidoglycan dimer (meso-diaminopimelate containing) + 2 H2O ⇌ a peptidoglycan with D,D cross-links (meso-diaminopimelate containing) + 2 D-alanine zwitterion + Undecaprenyl diphosphate in the intracellular. MNXR62348_i (EC 3.4.16.4), encoded by MetaCyc_GCBU_455_MONOMER or MetaCyc_GCBU_2137_MONOMER.
- H(+) + a peptidoglycan with D,D cross-link (S. aureus) + 4 D-alanine zwitterion + Undecaprenyl diphosphate ⇌ 2 a peptidoglycan dimer (S. aureus) + 3 H2O in the intracellular. MNXR62278_i (EC 3.4.16.4), encoded by MetaCyc_GCBU_455_MONOMER or MetaCyc_GCBU_2137_MONOMER.
- H(+) + a peptidoglycan dimer (S. aureus) + Undecaprenyl diphosphate ⇌ 2 undecaprenyldiphospho-N-acetyl-(N-acetylglucosaminyl)muramoyl-L-alanyl-D-isoglutaminyl-(glycyl)5-L-lysyl-D-alanyl-D-alanine in the intracellular. MNXR62347_i (EC 2.4.1.129), encoded by MetaCyc_GCBU_429_MONOMER or MetaCyc_GCBU_1055_MONOMER or MetaCyc_GCBU_1143_MONOMER or MetaCyc_GCBU_2179_MONOMER.
- D-alanine zwitterion + a N-acetylglucosamine--N-acetylmuramyl-(tetrapeptide) pyrophosphoryl-undecaprenol ⇌ a lipid II + H2O in the intracellular. MNXR19851_i (EC 3.4.16.4), encoded by MetaCyc_GCBU_455_MONOMER or MetaCyc_GCBU_2137_MONOMER.
- H(+) + a peptidoglycan with D,D cross-link (E. faecium) + 4 D-alanine zwitterion + Undecaprenyl diphosphate ⇌ 2 a peptidoglycan dimer (E. faeciums) + 3 H2O in the intracellular. MNXR62358_i (EC 3.4.16.4), encoded by MetaCyc_GCBU_455_MONOMER or MetaCyc_GCBU_2137_MONOMER.
- H(+) + a peptidoglycan dimer (E. faeciums) + Undecaprenyl diphosphate ⇌ 2 N-acetylmuramoyl-L-alanyl-D-isoglutaminyl-N-(β-D-asparaginyl)-L-lysyl-D-alanyl-D-alanine-diphosphoundecaprenyl-N-acetylglucosamine in the intracellular. MNXR62357_i (EC 2.4.1.129), encoded by MetaCyc_GCBU_429_MONOMER or MetaCyc_GCBU_1055_MONOMER or MetaCyc_GCBU_1143_MONOMER or MetaCyc_GCBU_2179_MONOMER.
- H(+) + a peptidoglycan tetramer with L,D cross-links (L-lys-D-Asn-L-Lys) + 4 D-alanine zwitterion + Undecaprenyl diphosphate ⇌ 2 a peptidoglycan dimer (tetrapeptide) + 3 H2O in the intracellular. MNXR62356_i (EC 3.4.16.-), no gene assigned.
- D-alanine zwitterion + UDP-N-acetylmuramoyl-L-alanyl-γ-D-glutamyl-L-lysyl-D-alanine ⇌ UDP-N-acetylmuramoyl-L-alanyl-gamma-D-glutamyl-L-lysyl-D-alanyl-D-alanine(3-) + H2O in the intracellular. MNXR35070_i (EC 3.4.17.14), no gene assigned.
- H(+) + UDP-N-acetylmuramoyl-L-alanyl-gamma-D-glutamyl-L-lysyl-D-alanyl-D-alanine(3-) + ADP + phosphate ⇌ ATP + D-alanyl-D-alanine + UDP-N-acetylmuramoyl-L-alanyl-D-gamma-glutamyl-L-lysine(3-) in the intracellular. MNXR26369_i (EC 6.3.2.10), encoded by MetaCyc_GCBU_1865_MONOMER.
- UDP-N-acetylmuramoyl-L-alanyl-gamma-D-glutamyl-L-lysyl-D-alanyl-D-alanine(3-) + ditrans,octacis-undecaprenyl phosphate ⇌ undecaprenyldiphosphonato-N-acetylmuramoyl-L-alanyl-D-gamma-glutamyl-L-lysyl-D-alanyl-D-alanine + UMP(2-) in the intracellular. MNXR36198_i (EC 2.7.8.13), encoded by MetaCyc_GCBU_1864_MONOMER.
- UMP(2-) + α-D-galactosyl-diphosphoundecaprenol ⇌ ditrans,octacis-undecaprenyl phosphate + UDP-alpha-D-galactose in the intracellular. MNXR61617_i (EC 2.7.8.6), encoded by MetaCyc_GCBU_40_MONOMER.
- UDP-N-acetyl-alpha-D-glucosamine(2-) + ditrans,octacis-undecaprenyl phosphate ⇌ N-acetyl-D-glucosaminyldiphospho-ditrans,octacis-undecaprenol + UMP(2-) in the intracellular. UDP-N-acetyl-D-glucosamine:undecaprenyl-phosphate N-acetyl-D-glucosamine phosphotransferase (EC 2.7.8.33), encoded by MetaCyc_GCBU_1892_MONOMER. KEGG R08856.
- UDP-N-acetylmuramoyl-L-alanyl-D-glutamyl-6-carboxy-L-lysyl-D-alanyl-D-alanine + trans,octacis-decaprenyl phosphate ⇌ N-acetylmuramoyl-pentapeptide-diphospho-decaprenol + UMP(2-) in the intracellular. MNXR62269_i (EC 2.7.8.-), encoded by MetaCyc_GCBU_1864_MONOMER.
- H(+) + N-acetylglucosamine--N-acetylmuramyl-(pentapeptide) pyrophosphoryl-decaprenol + UDP ⇌ N-acetylmuramoyl-pentapeptide-diphospho-decaprenol + UDP-N-acetyl-alpha-D-glucosamine(2-) in the intracellular. MNXR62270_i (EC 2.4.1.227), encoded by MetaCyc_GCBU_1862_MONOMER.
- UDP + N-acetyl-α-D-glucosaminide- ⇌ UDP-N-acetyl-alpha-D-glucosamine(2-) + β-D-glucuronosyl- in the intracellular. MNXR62417_i (EC 2.4.1.212), encoded by MetaCyc_GCBU_184_MONOMER.
- UDP + β-D-glucuronosyl- ⇌ UDP-alpha-D-glucuronate(3-) + N-acetyl-α-D-glucosaminide- in the intracellular. MNXR61556_i (EC 2.4.1.212), encoded by MetaCyc_GCBU_184_MONOMER.
- H(+) + N-acetylmuramoyl-L-alanyl-D-glutamyl-L-lysyl-D-alanine-diphosphoundecaprenyl-N-acetylglucosamine + UDP ⇌ N-acetylmuramoyl-L-alanyl-γ-D-glutamyl-L-lysyl- D-alanyl-diphosphoundecaprenol + UDP-N-acetyl-alpha-D-glucosamine(2-) in the intracellular. MNXR62354_i (EC 2.4.1.227), no gene assigned.
- ditrans,octacis-undecaprenyl phosphate + UDP-N-acetylmuramoyl-L-alanyl-γ-D-glutamyl-L-lysyl-D-alanine ⇌ N-acetylmuramoyl-L-alanyl-γ-D-glutamyl-L-lysyl- D-alanyl-diphosphoundecaprenol + UMP(2-) in the intracellular. MNXR37391_i (EC 2.7.8.13), encoded by MetaCyc_GCBU_1864_MONOMER.
- UMP(2-) + H2O ⇌ uridine + phosphate in the intracellular. RXN-14025, no gene assigned.
- H(+) + UDP + N-acetyl-beta-D-mannosaminyl-(1->4)-N-acetyl-D-glucosaminyl undecaprenyl diphosphate ⇌ N-acetyl-D-glucosaminyldiphospho-ditrans,octacis-undecaprenol + UDP-N-acetyl-alpha-D-mannosamine in the intracellular. UDP-N-acetyl-D-mannosamine:N-acetyl-beta-D-glucosaminyldiphosphoundecaprenol beta-1,4-N-acetylmannosaminyltransferase (EC 2.4.1.187), encoded by MetaCyc_GCBU_1177_MONOMER. KEGG R05566, R06129.
- a prenyl-P-P-GlcNAc-ManNAc-P-Gro-(P-Gro)m-(Glc)n + peptidoglycan ⇌ a peptidoglycan-P-GlcNAc-ManNAc-P-Gro-(P-Gro)m(Glc)n + ditrans,octacis-undecaprenyl phosphate in the intracellular. MNXR64195_i (EC 2.7.8.-), no gene assigned.
- 4 H2O + 2 a peptidoglycan dimer (mycobacteria) ⇌ H(+) + a peptidoglycan with D,D cross-links (mycobacteria) + 4 D-alanine zwitterion + ω, mono-trans,octa-cis-decaprenyl diphosphate in the intracellular. MNXR21182_i, encoded by MetaCyc_GCBU_1113_MONOMER.
- H(+) + ω, mono-trans,octa-cis-decaprenyl diphosphate + a peptidoglycan dimer (mycobacteria) ⇌ 2 N-acetylglucosamine--N-acetylmuramyl-(pentapeptide) pyrophosphoryl-decaprenol in the intracellular. MNXR21372_i (EC 2.4.1.-), encoded by MetaCyc_GCBU_1113_MONOMER.
- 4 H2O + 2 a peptidoglycan dimer (mycobacteria) ⇌ H(+) + a peptidoglycan with L,D cross-links (mycobacteria) + 4 D-alanine zwitterion + ω, mono-trans,octa-cis-decaprenyl diphosphate in the intracellular. MNXR21181_i, no gene assigned.
- undecaprenyldiphosphonato-N-acetyl-(N-acetylglucosaminyl)muramoyl-L-alanyl-gamma-D-glutamyl-L-lysyl-D-alanyl-D-alanine + peptidoglycan ⇌ peptidoglycan + Undecaprenyl diphosphate in the intracellular. MNXR61525_i (EC 2.4.1.129), encoded by MetaCyc_GCBU_429_MONOMER or MetaCyc_GCBU_1055_MONOMER or MetaCyc_GCBU_1143_MONOMER or MetaCyc_GCBU_2179_MONOMER.
- H(+) + a peptidoglycan dimer (meso-diaminopimelate containing) + Undecaprenyl diphosphate ⇌ 2 N-acetylmuramoyl-L-alanyl-D-glutamyl-meso-2,6-diaminopimelyl-D-alanyl-D-alanine-diphosphoundecaprenyl-N-acetylglucosamine in the intracellular. MNXR63920_i (EC 2.4.1.129), encoded by MetaCyc_GCBU_429_MONOMER or MetaCyc_GCBU_1055_MONOMER or MetaCyc_GCBU_1143_MONOMER or MetaCyc_GCBU_2179_MONOMER.
- (S)-methylmalonyl-CoA ⇌ (R)-methylmalonyl-CoA in the intracellular. MNXR62032_i (EC 5.1.99.1), encoded by MetaCyc_GCBU_514_MONOMER.
- H(+) + phenol + sulfate ⇌ aryl sulfate + H2O in the intracellular. aryl-sulfate sulfohydrolase (EC 3.1.6.1), encoded by MetaCyc_GCBU_79_MONOMER or MetaCyc_GCBU_195_MONOMER or MetaCyc_GCBU_347_MONOMER or MetaCyc_GCBU_348_MONOMER or MetaCyc_GCBU_349_MONOMER or MetaCyc_GCBU_350_MONOMER or MetaCyc_GCBU_409_MONOMER or MetaCyc_GCBU_453_MONOMER. KEGG R01243.
- ADP + single-stranded DNA + phosphate ⇌ a supercoiled duplex DNA + ATP in the intracellular. MNXR63871_i, encoded by MetaCyc_GCBU_837_MONOMER or MetaCyc_GCBU_1169_MONOMER or MetaCyc_GCBU_1591_MONOMER or MetaCyc_GCBU_2120_MONOMER.
- a tRNA pseudouridine38-40 ⇌ a tRNA uridine38-40 in the intracellular. MNXR48354_i (EC 5.4.99.12), encoded by MetaCyc_GCBU_879_MONOMER or MetaCyc_GCBU_1179_MONOMER or MetaCyc_GCBU_1217_MONOMER or MetaCyc_GCBU_889_MONOMER.
- 5'-chloro-5'-deoxyadenosine + phosphate ⇌ 5-chloro-5-deoxyribose 1-phosphate + adenine in the intracellular. MNXR21667_i (EC 2.4.2.1), encoded by MetaCyc_GCBU_850_MONOMER.
- 5'-deoxy-5'-fluoroadenosine + phosphate ⇌ 5-fluoro-5-deoxy-D-ribose-1-phosphate + adenine in the intracellular. MNXR21687_i (EC 2.4.2.1), encoded by MetaCyc_GCBU_850_MONOMER.
- H2O + 7H-purine ⇌ 2 H(+) + 8-hydroxypurine in the intracellular. MNXR23438_i, no gene assigned.
- H2O + 8-hydroxypurine ⇌ 6,8-dihydroxypurine in the intracellular. MNXR23439_i, no gene assigned.
- H2O + hypoxanthine ⇌ 6,8-dihydroxypurine in the intracellular. MNXR23436_i, no gene assigned.
- H2O + 6,8-dihydroxypurine ⇌ 4 H(+) + urate in the intracellular. MNXR63612_i, no gene assigned.
- H(+) + guanosine 3',5'-bis(diphosphate) + AMP ⇌ ATP + GDP(2-) in the intracellular. MNXR55552_i (EC 2.7.6.5), encoded by MetaCyc_GCBU_776_MONOMER.
- H2O + dGDP + an oxidized NrdH glutaredoxin-like protein ⇌ GDP(2-) + a reduced NrdH glutaredoxin-like protein in the intracellular. MNXR63988_i (EC 1.17.4.-), no gene assigned.
- H2O + dADP + an oxidized NrdH glutaredoxin-like protein ⇌ ADP + a reduced NrdH glutaredoxin-like protein in the intracellular. MNXR63987_i (EC 1.17.4.-), no gene assigned.
- CDP + an oxidized NrdH glutaredoxin-like protein ⇌ H2O + dCDP + a reduced NrdH glutaredoxin-like protein in the intracellular. MNXR62119_i (EC 1.17.4.-), no gene assigned.
- UDP + a reduced NrdH glutaredoxin-like protein ⇌ H2O + dUDP + an oxidized NrdH glutaredoxin-like protein in the intracellular. MNXR63986_i (EC 1.17.4.-), no gene assigned.
- ATP + double-stranded DNA ⇌ a negatively supercoiled DNA + ADP + phosphate in the intracellular. MNXR61838_i (EC 5.99.1.3), encoded by MetaCyc_GCBU_7_MONOMER or MetaCyc_GCBU_2049_MONOMER.
- a negatively supercoiled DNA ⇌ a relaxed DNA in the intracellular. MNXR20040_i (EC 5.99.1.2), encoded by MetaCyc_GCBU_667_MONOMER or MetaCyc_GCBU_1783_MONOMER or MetaCyc_GCBU_2110_MONOMER.
- CMP + H2O ⇌ cytidine + phosphate in the intracellular. RXN-14026, no gene assigned.
- H2O + adenosylcobalamin 5'-phosphate ⇌ adenosylcobalamin + phosphate in the intracellular. MNXR9339_i (EC 3.1.3.73), encoded by MetaCyc_GCBU_955_MONOMER.
- a cis-Δ3-decenoyl-[acp] ⇌ a trans-Δ2-decenoyl-[acp] in the intracellular. MNXR20037_i (EC 5.3.3.14), no gene assigned.
- H(+) + D-hexose 6-phosphate + ADP ⇌ D-hexose + ATP in the intracellular. ATP:D-hexose 6-phosphotransferase (EC 2.7.1.1), encoded by MetaCyc_GCBU_1932_MONOMER. KEGG R02848.
- a (R)-3-hydroxycerotoyl-[acp] ⇌ a trans-hexacos-2-enoyl-[acp] + H2O in the intracellular. MNXR20822_i (EC 2.3.1.-), no gene assigned.
- a prenyl-P-P-GlcNAc-ManNAc-P-Gro-(P-Gro)m-(Glc)n + UDP ⇌ a prenyl-P-P-GlcNAc-ManNAc-P-Gro-(P-Gro)n + UDP-D-glucose(2-) in the intracellular. MNXR64194_i (EC 2.4.1.52), no gene assigned.
- a prenyl-P-P-GlcNAc-ManNAc-P-Gro-(P-Gro)n + CDP-glycerol(2-) ⇌ a prenyl-P-P-GlcNAc-ManNAc-P-Gro-(P-Gro)n + CMP in the intracellular. MNXR24798_i (EC 2.7.8.12), no gene assigned.
- H(+) + 6-O-(1-glycerylphosphonato)-N-acetyl-beta-D-mannosaminyl-(1->4)-N-acetyl-beta-D-glucosaminyl undecaprenyl diphosphate + CMP ⇌ N-acetyl-beta-D-mannosaminyl-(1->4)-N-acetyl-D-glucosaminyl undecaprenyl diphosphate + CDP-glycerol(2-) in the intracellular. MNXR64193_i (EC 2.7.8.-), no gene assigned.
- a quinone + shikimate ⇌ a quinol + 3-Dehydroshikimate in the intracellular. MNXR64180_i (EC 1.1.5.8), encoded by MetaCyc_GCBU_1911_MONOMER.
- a (R)-3-hydroxylignoceroyl-[acp] ⇌ a trans-tetracos-2-enoyl-[acp] + H2O in the intracellular. MNXR24544_i (EC 2.3.1.-), no gene assigned.
- a (R)-3-hydroxyarachidoyl-[acp] ⇌ a trans-eicos-2-enoyl-[acp] + H2O in the intracellular. MNXR24494_i (EC 2.3.1.-), no gene assigned.
- (S)-4,5-dihydroxypentane-2,3-dione ⇌ (2S,4S)-2-methyl-2,4-dihydroxydihydrofuran-3-one in the intracellular. MNXR20792_i, no gene assigned.
- H2O + (2S,4S)-2-methyl-2,4-dihydroxydihydrofuran-3-one ⇌ (2S,4S)-2-methyl-2,3,3,4-tetrahydroxytetrahydrofuran in the intracellular. MNXR20794_i, no gene assigned.
- (S)-4,5-dihydroxypentane-2,3-dione ⇌ (2R,4S)-2-methyl-2,4-dihydroxydihydrofuran-3-one in the intracellular. MNXR62124_i, no gene assigned.
- H2O + (2R,4S)-2-methyl-2,4-dihydroxydihydrofuran-3-one ⇌ (2R,4S)-2-methyltetrahydrofuran-2,3,3,4-tetrol in the intracellular. MNXR62125_i, no gene assigned.
- 2-Hydroxy-2,4-pentadienoate ⇌ (3Z)-2-oxopent-3-enoate in the intracellular. MNXR63002_i, no gene assigned.
- H2O + Asn-tRNA(Asn) ⇌ 2 H(+) + L-asparagine zwitterion + tRNA(Asn) in the intracellular. MNXR62606_i (EC 3.1.1.29), encoded by MetaCyc_GCBU_1246_MONOMER.
- H2O + N-substituted aminoacyl-tRNA ⇌ an N-substituted amino acid + polynucleotide in the intracellular. MNXR61873_i (EC 3.1.1.29), encoded by MetaCyc_GCBU_1246_MONOMER.
- single-stranded DNA ⇌ a short RNA Segment in the intracellular. MNXR63873_i (EC 2.7.7.-), encoded by MetaCyc_GCBU_1543_MONOMER.
- 2,3-diketogulonate ⇌ 2-carboxy-L-xylonolactone in the intracellular. MNXR22398_i, no gene assigned.
- H2O + 2-carboxy-L-xylonolactone ⇌ H(+) + 2-carboxy-L-threo-pentonate in the intracellular. MNXR22399_i, no gene assigned.
- cyclic- 3,4-O-oxalyl-L-threonate ⇌ cyclic-2,3-O-oxalyl-L-threonate in the intracellular. MNXR22400_i, no gene assigned.
- glycine + L-tyrosine zwitterion + L-aspartate(1-) + L-lysinium(1+) + L-threonine zwitterion + L-isoleucine zwitterion + L-leucine zwitterion + L-valine zwitterion + L-argininium(1+) + L-asparagine zwitterion + glutamate(1-) + L-glutamine zwitterion + L-proline + L-histidine zwitterion + L-alanine zwitterion + L-serine + L-cysteine zwitterion + L-methionine zwitterion + L-phenylalanine + L-tryptophan zwitterion + AMP + GMP(3-) + CMP + UMP(2-) + dAMP + dGMP(2-) + dCMP(2-) + dTMP + glycogen + ATP → ADP + phosphate + biomass in the biomass. BIOMASS_REACTION, no gene assigned.
- a 2-deoxy-D-ribosyl-base + nucleobase ⇌ a 2-deoxy-D-ribosyl-base + nucleobase in the intracellular. MNXR62052_i (EC 2.4.2.6), encoded by MetaCyc_GCBU_1379_MONOMER.
- ATP + long chain polyphosphate ⇌ long chain polyphosphate + ADP in the intracellular. MNXR20651_i (EC 2.7.4.1), encoded by MetaCyc_GCBU_2134_MONOMER.
- beta-D-fructofuranose + beta-D-glucose 6-phosphate(2-) ⇌ sucrose 6(F)-phosphate(2-) + H2O in the intracellular. MNXR19759_i (EC 3.2.1.26), encoded by MetaCyc_GCBU_2080_MONOMER or MetaCyc_GCBU_2121_MONOMER.
- H2O + beta-D-fructofuranoside ⇌ beta-D-fructofuranose + beta-D-fructofuranoside in the intracellular. MNXR63848_i (EC 3.2.1.26), encoded by MetaCyc_GCBU_2080_MONOMER or MetaCyc_GCBU_2121_MONOMER.